updated_calvin_cycle (AzizBenA/iABA974_SoF1_GEM): Transport
Organism: an organism or community that the file does not name
107 reactions and 88 genes.
The model file names no subsystems; reactions are grouped by the subsystem or pathway that their identifiers have in BiGG, VMH, KEGG or MetaCyc, so a group may be only a fragment of its pathway.

- 2-Phosphoglycolate [extracellular space] + H+ [extracellular space] <=> 2-Phosphoglycolate [cytosol] + H+ [cytosol]. 2 Phosphoglycolate transport inout via proton symport, no gene assigned. MetaNetX MNXR94822.
- 3 CMP [extracellular space] + H+ [extracellular space] => 3 CMP [cytosol] + H+ [cytosol]. 3  CMP transport in via proton symport, no gene assigned. MetaNetX MNXR94860.
- 4-Hydroxy-benzyl alcohol [extracellular space] <=> 4-Hydroxy-benzyl alcohol [cytosol]. MNXR68734, no gene assigned.
- Trans 4 Hydroxy L proline [extracellular space] <=> Trans 4 Hydroxy L proline [cytosol]. Trans-4-Hydroxy-L-proline transport (transport mechanism unknown - evidence from biolog data), no gene assigned.
- N-Acetyl-D-glucosamine [extracellular space] + Phosphoenolpyruvate [cytosol] => N-Acetyl-D-glucosamine 6-phosphate [cytosol] + Pyruvate [cytosol]. N-Acetyl-D-glucosamine transport via PEP:Pyr PTS, encoded by AAFOLC_03625. MetaNetX MNXR95253.
- D-Galactose [extracellular space] + Phosphoenolpyruvate [cytosol] <=> D-Galactose 6-phosphate [cytosol] + Pyruvate [cytosol]. Galactose transport via PTS, encoded by AAFOLC_03625.
- L-Alanine [extracellular space] + ATP [cytosol] + H2O [cytosol] => ADP [cytosol] + L-Alanine [cytosol] + H+ [cytosol] + Phosphate [cytosol]. L-alanine transport via ABC system, encoded by AAFOLC_05565 or AAFOLC_08165 or AAFOLC_11340 or (AAFOLC_11125 and AAFOLC_11135 and AAFOLC_11140 and AAFOLC_13235 and AAFOLC_22255). MetaNetX MNXR95703.
- Arbutin 6-phosphate [extracellular space] <=> Arbutin 6-phosphate [cytosol]. ARBT6Pt, no gene assigned.
- Arbutin [extracellular space] + Phosphoenolpyruvate [cytosol] => Arbutin 6-phosphate [cytosol] + Pyruvate [cytosol]. Arbutin transport via PEPPyr PTS, encoded by AAFOLC_03625. Rhea 34943, 34944; MetaNetX MNXR95932.
- L-Arabinose [extracellular space] + H+ [extracellular space] => L-Arabinose [cytosol] + H+ [cytosol]. L-arabinose transport via proton symport, encoded by AAFOLC_18785. MetaNetX MNXR95936.
- L-Ascorbate [extracellular space] + Phosphoenolpyruvate [cytosol] => L-ascorbate-6-phosphate [cytosol] + Pyruvate [cytosol]. L-ascorbate transport via PEP:Pyr PTS, encoded by AAFOLC_03625.
- Arsenite [cytosol] <=> Arsenite [extracellular space]. Arsenite transport via diffusion (extracellular to cytoplasm), no gene assigned.
- L-Aspartate [extracellular space] + ATP [cytosol] + H2O [cytosol] => ADP [cytosol] + L-Aspartate [cytosol] + H+ [cytosol] + Phosphate [cytosol]. L-aspartate transport via ABC system (EC 3.6.3.21), encoded by AAFOLC_05565 or AAFOLC_08165 or AAFOLC_11340 or AAFOLC_13355 or (AAFOLC_08160 and AAFOLC_08170). Rhea 29039, 29040; MetaNetX MNXR96103.
- ATP [cytosol] + Calcium [cytosol] + H2O [cytosol] => ADP [cytosol] + Calcium [extracellular space] + H+ [cytosol] + Phosphate [cytosol]. Calcium efflux  via ABC system (EC 3.6.3.8), encoded by AAFOLC_10735. Rhea 18105, 18106; MetaNetX MNXR96435.
- 2 Ferrocytochrome c C42H53FeN8O6S2 [cytosol] + Hydrogen peroxide [periplasm] => 2 Ferricytochrome c C42H52FeN8O6S2 [cytosol] + 2 H2O [periplasm]. Cytochrome c peroxidase, encoded by AAFOLC_18100.
- ATP [cytosol] + Cadmium [cytosol] + H2O [cytosol] => ADP [cytosol] + Cadmium [extracellular space] + H+ [cytosol] + Phosphate [cytosol]. Cadmium transport out via ABC system (EC 3.6.3.3, 3.6.3.46), encoded by AAFOLC_00825. Rhea 12132, 12133; MetaNetX MNXR96495.
- Cadmium [cytosol] + H+ [extracellular space] + Potassium [extracellular space] => Cadmium [extracellular space] + H+ [cytosol] + Potassium [cytosol]. Cadminum transport out via antiport, encoded by AAFOLC_10860. MetaNetX MNXR96498.
- ATP [cytosol] + Choline [extracellular space] + H2O [cytosol] => ADP [cytosol] + Choline [cytosol] + H+ [cytosol] + Phosphate [cytosol]. Choline transport via ABC system, encoded by AAFOLC_16870. Rhea 38715, 38716; MetaNetX MNXR96691.
- ATP [cytosol] + Choline sulfate [extracellular space] + H2O [cytosol] => ADP [cytosol] + Choline sulfate [cytosol] + H+ [cytosol] + Phosphate [cytosol]. Choline sulfate transport in via ABC system, encoded by AAFOLC_16870. MetaNetX MNXR96706.
- CoA [extracellular space] <=> CoA [cytosol]. COAt, no gene assigned. MetaNetX MNXR96815.
- ATP [cytosol] + Co2+ [extracellular space] + H2O [cytosol] => ADP [cytosol] + Co2+ [cytosol] + H+ [cytosol] + Phosphate [cytosol]. Cobalt transport via ABC system, encoded by AAFOLC_04395 or AAFOLC_17405. Rhea 32779, 32780; MetaNetX MNXR96862.
- ATP [cytosol] + L-Carnitine [extracellular space] + H2O [cytosol] => ADP [cytosol] + L-Carnitine [cytosol] + H+ [cytosol] + Phosphate [cytosol]. L-carnitine transport via ABC system, encoded by AAFOLC_16870. Rhea 38719, 38720; MetaNetX MNXR96905.
- Cytosine [extracellular space] + H+ [extracellular space] => Cytosine [cytosol] + H+ [cytosol]. Cytosine transport in via proton symport, no gene assigned. Rhea 29935, 29936; MetaNetX MNXR96929.
- ATP [cytosol] + L-Cysteine [extracellular space] + H2O [cytosol] => ADP [cytosol] + L-Cysteine [cytosol] + H+ [cytosol] + Phosphate [cytosol]. L-cysteine transport via ABC system (EC 3.6.3.21), encoded by AAFOLC_05565 or AAFOLC_08160 or AAFOLC_08165 or AAFOLC_11340. Rhea 29783, 29784; MetaNetX MNXR97025.
- Chloride [extracellular space] <=> Chloride [cytosol]. Major Facilitator(MFS) TCDB:2.A.1.14.6, encoded by AAFOLC_15160. Rhea 29823, 29824; MetaNetX MNXR96797.
- D-Alanine [extracellular space] + H+ [extracellular space] => D-Alanine [cytosol] + H+ [cytosol]. D-alanine transport via proton symport, encoded by AAFOLC_21610. Rhea 28903, 28904; MetaNetX MNXR97135.
- Dextrin [extracellular space] + H+ [extracellular space] => Dextrin [cytosol] + H+ [cytosol]. Dextrin transport in via proton symport, no gene assigned. MetaNetX MNXR97260.
- ATP [cytosol] + Cys Gly [extracellular space] + H2O [cytosol] => ADP [cytosol] + Cys Gly [cytosol] + H+ [cytosol] + Phosphate [cytosol]. Dipeptide transport via ABC system  cgly, encoded by AAFOLC_10565. MetaNetX MNXR96656.
- 5'-deoxyribose [cytosol] => 5'-deoxyribose [extracellular space]. 5-Deoxy-D-ribose transport by diffusion, no gene assigned.
- 1-deoxy-D-xylulose [extracellular space] <=> 1-deoxy-D-xylulose [periplasm]. 1-deoxy-d-xyluose transport, no gene assigned. Rhea 28446, 28447; MetaNetX MNXR97833.
- ATP [cytosol] + Fe2+ [extracellular space] + H2O [cytosol] => ADP [cytosol] + Fe2+ [cytosol] + H+ [cytosol] + Phosphate [cytosol]. Iron (II) transport via ABC system, encoded by AAFOLC_14305 or AAFOLC_14315. MetaNetX MNXR99504.
- ATP [cytosol] + Iron (Fe3+) [extracellular space] + H2O [cytosol] => ADP [cytosol] + Iron (Fe3+) [cytosol] + H+ [cytosol] + Phosphate [cytosol]. Iron (III) transport via ABC system (EC 3.6.3.30), encoded by AAFOLC_10775. Rhea 12332, 12333; MetaNetX MNXR99525.
- Folate [extracellular space] + H+ [extracellular space] => Folate [cytosol] + H+ [cytosol]. Folate transport via proton simport, no gene assigned. MetaNetX MNXR99612.
- Formate [extracellular space] + H+ [extracellular space] => Formate [cytosol] + H+ [cytosol]. Formate transport in via proton symport, encoded by AAFOLC_05845. MetaNetX MNXR99621.
- D-Fructose [extracellular space] + Phosphoenolpyruvate [cytosol] => D-Fructose 1-phosphate [cytosol] + Pyruvate [cytosol]. D-fructose transport via PEP:Pyr PTS, encoded by AAFOLC_03625. MetaNetX MNXR99661.
- Galactitol [extracellular space] + Phosphoenolpyruvate [cytosol] => Galactitol 1-phosphate [cytosol] + Pyruvate [cytosol]. Galactitol transport via PEP:Pyr PTS, encoded by AAFOLC_03625. MetaNetX MNXR100018.
- D-Galacturonate [extracellular space] + H+ [extracellular space] => D-Galacturonate [cytosol] + H+ [cytosol]. D-galacturonate transport via proton symport, reversible, encoded by AAFOLC_22395. MetaNetX MNXR100020.
- ATP [cytosol] + D-Galactose [extracellular space] + H2O [cytosol] => ADP [cytosol] + D-Galactose [cytosol] + H+ [cytosol] + Phosphate [cytosol]. D-galactose transport via ABC system (EC 3.6.3.17), encoded by AAFOLC_20365. MetaNetX MNXR100023.
- D-Glucosamine [extracellular space] + Phosphoenolpyruvate [cytosol] => D-Glucosamine 6-phosphate [cytosol] + Pyruvate [cytosol]. D-glucosamine transport via PEP:Pyr PTS, encoded by AAFOLC_03625. MetaNetX MNXR100034.
- D-Glucuronate [extracellular space] + H+ [extracellular space] => D-Glucuronate [cytosol] + H+ [cytosol]. D-glucuronate transport via proton symport, reversible, encoded by AAFOLC_22395. Rhea 28955, 28956; MetaNetX MNXR100234.
- ATP [cytosol] + D-Glucose [extracellular space] + H2O [cytosol] => ADP [cytosol] + D-Glucose [cytosol] + H+ [cytosol] + Phosphate [cytosol]. D-glucose transport via ABC system (EC 3.6.3.17), encoded by AAFOLC_20365 or (AAFOLC_10475 and AAFOLC_18785) or (AAFOLC_18785 and AAFOLC_20350) or (AAFOLC_00275 and AAFOLC_00280 and AAFOLC_18795). MetaNetX MNXR100236.
- D-Glucose [extracellular space] + Phosphoenolpyruvate [cytosol] => D-Glucose 6-phosphate [cytosol] + Pyruvate [cytosol]. D-glucose transport via PEP:Pyr PTS, encoded by AAFOLC_03625. MetaNetX MNXR100237.
- ATP [cytosol] + L-Glutamine [extracellular space] + H2O [cytosol] => ADP [cytosol] + L-Glutamine [cytosol] + H+ [cytosol] + Phosphate [cytosol]. L-glutamine transport via ABC system (EC 3.6.3.21), encoded by AAFOLC_05565 or AAFOLC_08165 or AAFOLC_11340 or AAFOLC_20490 or (AAFOLC_05570 and AAFOLC_11340) or (AAFOLC_08170 and AAFOLC_11340). Rhea 29895, 29896; MetaNetX MNXR100258.
- ATP [cytosol] + L-Glutamate [extracellular space] + H2O [cytosol] => ADP [cytosol] + L-Glutamate [cytosol] + H+ [cytosol] + Phosphate [cytosol]. L-glutamate transport via ABC system (EC 3.6.3.21), encoded by AAFOLC_05565 or AAFOLC_08160 or AAFOLC_08165 or AAFOLC_11340 or AAFOLC_13355 or (AAFOLC_08160 and AAFOLC_08170). Rhea 29035, 29036; MetaNetX MNXR100299.
- ATP [cytosol] + Glycine betaine [extracellular space] + H2O [cytosol] => ADP [cytosol] + Glycine betaine [cytosol] + H+ [cytosol] + Phosphate [cytosol]. Glycine betaine transport via ABC system, encoded by AAFOLC_16870. Rhea 32783, 32784; MetaNetX MNXR100314.
- ATP [cytosol] + Glycerol 3-phosphate [extracellular space] + H2O [cytosol] => ADP [cytosol] + Glycerol 3-phosphate [cytosol] + H+ [cytosol] + Phosphate [cytosol]. Sn-Glycerol 3-phosphate transport via ABC system (EC 3.6.3.20), encoded by (AAFOLC_10475 and AAFOLC_18795) or (AAFOLC_10485 and AAFOLC_18785). Rhea 21668, 21669; MetaNetX MNXR100320.
- ATP [cytosol] + Glycine [periplasm] + H2O [cytosol] => ADP [cytosol] + Glycine [cytosol] + H+ [cytosol] + Phosphate [cytosol]. Glycine transport via ABC system, encoded by (AAFOLC_12985 and AAFOLC_12990 and AAFOLC_12995 and AAFOLC_13000) or (AAFOLC_05885 and AAFOLC_05895 and AAFOLC_05900 and AAFOLC_05910 and AAFOLC_11090). MetaNetX MNXR100367.
- ATP [cytosol] + Reduced glutathione [extracellular space] + H2O [cytosol] => ADP [cytosol] + Reduced glutathione [cytosol] + H+ [cytosol] + Phosphate [cytosol]. Glutathione transport, encoded by AAFOLC_08160 or AAFOLC_17450.
- Hydrogen sulfide [cytosol] <=> Hydrogen sulfide [extracellular space]. H2s transport (diffusion), spontaneous (no gene). MetaNetX MNXR100494.
- ATP [cytosol] + H2O [cytosol] + Bicarbonate [extracellular space] => ADP [cytosol] + H+ [cytosol] + Bicarbonate [cytosol] + Phosphate [cytosol]. Bicarbonate transport via ABC, encoded by AAFOLC_03065. MetaNetX MNXR96227.
- ATP [cytosol] + H2O [cytosol] + Protoheme [extracellular space] => ADP [cytosol] + H+ [cytosol] + Protoheme [cytosol] + Phosphate [cytosol]. Heme transport via ABC system (EC 3.6.3.41), encoded by AAFOLC_09640. Rhea 19261, 19262; MetaNetX MNXR100597.
- ATP [cytosol] + H2O [cytosol] + Hexanesulfonate [extracellular space] => ADP [cytosol] + H+ [cytosol] + Hexanesulfonate [cytosol] + Phosphate [cytosol]. Hexanesulfonate transport via ABC system, encoded by AAFOLC_07310 and AAFOLC_11255. MetaNetX MNXR100620.
- ATP [cytosol] + H2O [cytosol] + L-Histidine [extracellular space] => ADP [cytosol] + H+ [cytosol] + L-Histidine [cytosol] + Phosphate [cytosol]. L-histidine transport via ABC system (EC 3.6.3.21), encoded by AAFOLC_05565 or AAFOLC_08165 or AAFOLC_11340. Rhea 29891, 29892; MetaNetX MNXR100644.
- 4-Hydroxyphenylacetate [extracellular space] + H+ [extracellular space] => 4-Hydroxyphenylacetate [cytosol] + H+ [cytosol]. Ydroxyphenylacetate transport in via proton symporter, no gene assigned. MetaNetX MNXR95020.
- ATP [cytosol] + H2O [cytosol] + L-Isoleucine [extracellular space] => ADP [cytosol] + H+ [cytosol] + L-Isoleucine [cytosol] + Phosphate [cytosol]. L-isoleucine transport via ABC system, encoded by AAFOLC_05565 or AAFOLC_08165 or AAFOLC_11340 or (AAFOLC_11125 and AAFOLC_11135 and AAFOLC_11140 and AAFOLC_13235 and AAFOLC_22255). Rhea 29819, 29820; MetaNetX MNXR100821.
- H+ [extracellular space] + Myo-Inositol [extracellular space] => H+ [cytosol] + Myo-Inositol [cytosol]. Inositol transport in via proton symport, encoded by AAFOLC_10000. MetaNetX MNXR100841.
- ATP [cytosol] + H2O [cytosol] + Potassium [extracellular space] => ADP [cytosol] + H+ [cytosol] + Potassium [cytosol] + Phosphate [cytosol]. Potassium ABC transporter (EC 3.6.3.10, 3.6.3.12), encoded by AAFOLC_19085 and AAFOLC_19090 and AAFOLC_19095. Rhea 16777, 16778; MetaNetX MNXR100657.
- ATP [cytosol] + H2O [cytosol] + Lactose [extracellular space] => ADP [cytosol] + H+ [cytosol] + Lactose [cytosol] + Phosphate [cytosol]. Lactose transport via ABC system (import), encoded by AAFOLC_10475 and AAFOLC_18785. MetaNetX MNXR101024.
- L-Cysteate [extracellular space] + ATP [cytosol] + H2O [cytosol] => L-Cysteate [cytosol] + ADP [cytosol] + H+ [cytosol] + Phosphate [cytosol]. Cysteate transport via ABC system, encoded by AAFOLC_07310 and AAFOLC_11255. MetaNetX MNXR101033.
- ATP [cytosol] + H2O [cytosol] + L-Leucine [extracellular space] => ADP [cytosol] + H+ [cytosol] + L-Leucine [cytosol] + Phosphate [cytosol]. L-leucine transport via ABC system, encoded by AAFOLC_05565 or AAFOLC_08165 or AAFOLC_11340 or (AAFOLC_11125 and AAFOLC_11135 and AAFOLC_11140 and AAFOLC_13235 and AAFOLC_22255). Rhea 29807, 29808; MetaNetX MNXR101054.
- L-Leucine [periplasm] + Sodium [periplasm] <=> L-Leucine [cytosol] + Sodium [cytosol]. L-leucine transport in via sodium symport, no gene assigned. Rhea 29263, 29264; MetaNetX MNXR101056.
- ATP [cytosol] + H2O [cytosol] + Maltoheptaose [extracellular space] => ADP [cytosol] + H+ [cytosol] + Maltoheptaose [cytosol] + Phosphate [cytosol]. MALTHPabc, encoded by AAFOLC_00275 and AAFOLC_00280 and AAFOLC_18795. MetaNetX MNXR101352.
- ATP [cytosol] + H2O [cytosol] + Maltohexaose [extracellular space] => ADP [cytosol] + H+ [cytosol] + Maltohexaose [cytosol] + Phosphate [cytosol]. Maltohexaose transport via ABC system, encoded by AAFOLC_20350 and AAFOLC_20365. MetaNetX MNXR101353.
- ATP [cytosol] + H2O [cytosol] + Maltotriose [extracellular space] => ADP [cytosol] + H+ [cytosol] + Maltotriose [cytosol] + Phosphate [cytosol]. Maltotriose transport via ABC system (EC 3.6.3), encoded by AAFOLC_20365 or (AAFOLC_20350 and AAFOLC_20365). MetaNetX MNXR101358.
- ATP [cytosol] + H2O [cytosol] + Maltose [extracellular space] => ADP [cytosol] + H+ [cytosol] + Maltose [cytosol] + Phosphate [cytosol]. Maltose transport via ABC system (EC 3.6.3.19), encoded by AAFOLC_20350 or AAFOLC_20365 or (AAFOLC_10475 and AAFOLC_18785) or (AAFOLC_18785 and AAFOLC_20350) or (AAFOLC_00275 and AAFOLC_00280 and AAFOLC_18795). Rhea 22132, 22133; MetaNetX MNXR101362.
- Maltose [extracellular space] + Phosphoenolpyruvate [cytosol] => Maltose 6'-phosphate [cytosol] + Pyruvate [cytosol]. Maltose transport via PEP:Pyr PTS, encoded by AAFOLC_03625. MetaNetX MNXR101363.
- D-Mannose [extracellular space] + Phosphoenolpyruvate [cytosol] => D-Mannose 6-phosphate [cytosol] + Pyruvate [cytosol]. D-mannose transport via PEP:Pyr PTS, encoded by AAFOLC_03625. MetaNetX MNXR101401.
- ATP [cytosol] + H2O [cytosol] + Melibiose [extracellular space] => ADP [cytosol] + H+ [cytosol] + Melibiose [cytosol] + Phosphate [cytosol]. Melibiose transport via ABC system (import), encoded by AAFOLC_20365. MetaNetX MNXR138586.
- ATP [cytosol] + H2O [cytosol] + D-Methionine [extracellular space] => ADP [cytosol] + H+ [cytosol] + D-Methionine [cytosol] + Phosphate [cytosol]. D-methionine transport via ABC system, encoded by AAFOLC_03900 or AAFOLC_05565. Rhea 29767, 29768; MetaNetX MNXR101472.
- ATP [cytosol] + H2O [cytosol] + L methionine R oxide [extracellular space] => ADP [cytosol] + H+ [cytosol] + L methionine R oxide [cytosol] + Phosphate [cytosol]. L methionine R oxide transport via ABC system, encoded by AAFOLC_05565. MetaNetX MNXR101487.
- ATP [cytosol] + H2O [cytosol] + L Methionine S oxide [extracellular space] => ADP [cytosol] + H+ [cytosol] + L Methionine S oxide [cytosol] + Phosphate [cytosol]. L methionine S oxide transport via ABC system, encoded by AAFOLC_05565. MetaNetX MNXR101482.
- ATP [cytosol] + H2O [cytosol] + L-Methionine [extracellular space] => ADP [cytosol] + H+ [cytosol] + L-Methionine [cytosol] + Phosphate [cytosol]. L-methionine transport via ABC system, encoded by AAFOLC_03900 or AAFOLC_05565 or AAFOLC_08165 or AAFOLC_11340. Rhea 29779, 29780; MetaNetX MNXR101489.
- D-Mannitol [extracellular space] + Phosphoenolpyruvate [cytosol] => D-Mannitol 1-phosphate [cytosol] + Pyruvate [cytosol]. Mannitol transport via PEP:Pyr PTS, encoded by AAFOLC_03625. MetaNetX MNXR101677.
- ATP [cytosol] + H2O [cytosol] + Manganese [extracellular space] => ADP [cytosol] + H+ [cytosol] + Manganese [cytosol] + Phosphate [cytosol]. Manganese transport via ABC system (EC 3.6.3.35), encoded by AAFOLC_11000 or AAFOLC_11005 or AAFOLC_14405. Rhea 17365, 17366; MetaNetX MNXR101680.
- H+ [extracellular space] + Manganese [extracellular space] => H+ [cytosol] + Manganese [cytosol]. Manganese transport in via proton symport, encoded by AAFOLC_04380. Rhea 29007, 29008; MetaNetX MNXR101681.
- ATP [cytosol] + H2O [cytosol] + Methanesulfonate [extracellular space] => ADP [cytosol] + H+ [cytosol] + Methanesulfonate [cytosol] + Phosphate [cytosol]. Methanesulfonate transport via ABC system, encoded by AAFOLC_07310 and AAFOLC_11255. MetaNetX MNXR101741.
- H+ [periplasm] + Ammonium [periplasm] => H+ [cytosol] + Ammonium [cytosol]. Ammonia ireversible transport (periplasm), encoded by AAFOLC_08485. MetaNetX MNXR101953.
- Propanoyl phosphate [extracellular space] <=> Propanoyl phosphate [cytosol]. Propanoyl phosphate transport (transport mechanism unknown - evidence from biolog data), no gene assigned.
- ATP [cytosol] + H2O [cytosol] + L-Proline [extracellular space] => ADP [cytosol] + H+ [cytosol] + Phosphate [cytosol] + L-Proline [cytosol]. L-proline transport via ABC system, encoded by AAFOLC_05565 or AAFOLC_08165 or AAFOLC_11340 or AAFOLC_16870. Rhea 29815, 29816; MetaNetX MNXR103210.
- ATP [cytosol] + H2O [cytosol] + Putrescine [extracellular space] => ADP [cytosol] + H+ [cytosol] + Phosphate [cytosol] + Putrescine [cytosol]. Putrescine transport via ABC system (EC 3.6.3.31), encoded by AAFOLC_02605 or AAFOLC_04185 or AAFOLC_07340 or AAFOLC_10280 or (AAFOLC_02605 and AAFOLC_10275) or (AAFOLC_02610 and AAFOLC_10280) or (AAFOLC_10270 and AAFOLC_10275 and AAFOLC_10280). Rhea 29995, 29996; MetaNetX MNXR103338.
- Agmatine [periplasm] + Putrescine [cytosol] <=> Agmatine [cytosol] + Putrescine [periplasm]. Agmatine/putrescine antiporter (periplasm), no gene assigned. MetaNetX MNXR95553.
- L-Rhamnose [extracellular space] <=> L-Rhamnose [cytosol]. L-Rhamnose transport (transport mechanism unknown - evidence from biolog data), no gene assigned.
- ATP [cytosol] + H2O [cytosol] + L-Rhamnose [extracellular space] => ADP [cytosol] + H+ [cytosol] + Phosphate [cytosol] + L-Rhamnose [cytosol]. L-rhamnose transport (ATP-dependent), encoded by AAFOLC_10560. MetaNetX MNXR104040.
- ATP [cytosol] + H2O [cytosol] + L-Serine [periplasm] => ADP [cytosol] + H+ [cytosol] + Phosphate [cytosol] + L-Serine [cytosol]. L-serine transport via ABC system (periplasm), encoded by AAFOLC_05885 and AAFOLC_05895 and AAFOLC_05900 and AAFOLC_05910 and AAFOLC_11090. MetaNetX MNXR104351.
- H+ [extracellular space] + Sulfate [extracellular space] => H+ [cytosol] + Sulfate [cytosol]. Sulfate transport in via proton symport, encoded by AAFOLC_04830 or AAFOLC_17025. Rhea 28574, 28575; MetaNetX MNXR104466.
- ATP [cytosol] + H2O [cytosol] + Spermidine [extracellular space] => ADP [cytosol] + H+ [cytosol] + Phosphate [cytosol] + Spermidine [cytosol]. Spermidine transport via ABC system (EC 3.6.3.31), encoded by AAFOLC_02605 or AAFOLC_10280 or (AAFOLC_02605 and AAFOLC_10275) or (AAFOLC_10270 and AAFOLC_10275 and AAFOLC_10280). Rhea 29999, 30000; MetaNetX MNXR104494.
- ATP [cytosol] + H2O [cytosol] + Sucrose [periplasm] => ADP [cytosol] + H+ [cytosol] + Phosphate [cytosol] + Sucrose [cytosol]. Sucrose ABC transporter (periplasm), encoded by AAFOLC_20350. MetaNetX MNXR104639.
- Phosphoenolpyruvate [cytosol] + Sucrose [extracellular space] => Pyruvate [cytosol] + Sucrose 6-phosphate [cytosol]. Sucrose transport via PEP:Pyr PTS, encoded by AAFOLC_03625. MetaNetX MNXR104643.
- ATP [cytosol] + H2O [cytosol] + Sulfate [extracellular space] => ADP [cytosol] + H+ [cytosol] + Phosphate [cytosol] + Sulfate [cytosol]. Sulfate transport via ABC system (EC 3.6.3.25), encoded by AAFOLC_07500 or AAFOLC_10775 or AAFOLC_18175 or (AAFOLC_18165 and AAFOLC_18170 and AAFOLC_18175). Rhea 10192, 10193; MetaNetX MNXR104655.
- Sulfur [extracellular space] <=> Sulfur [cytosol]. Sulfur diffusion, spontaneous (no gene). MetaNetX MNXR138845.
- D-tartrate [extracellular space] <=> D-tartrate [cytosol]. D-tartrate transport (transport mechanism unknown - evidence from biolog data), no gene assigned.
- ATP [cytosol] + H2O [cytosol] + Taurine [extracellular space] => ADP [cytosol] + H+ [cytosol] + Phosphate [cytosol] + Taurine [cytosol]. Taurine transport via ABC system (EC 3.6.3.36), encoded by AAFOLC_01820 or AAFOLC_10120 or AAFOLC_19670 or AAFOLC_19675 or (AAFOLC_07310 and AAFOLC_11255) or (AAFOLC_16870 and AAFOLC_17795). Rhea 14613, 14614; MetaNetX MNXR104732.
- ATP [cytosol] + H2O [cytosol] + Trehalose [extracellular space] => ADP [cytosol] + H+ [cytosol] + Phosphate [cytosol] + Trehalose [cytosol]. Trehalose  transport via ABC system, encoded by AAFOLC_00275 and AAFOLC_00280 and AAFOLC_18795. MetaNetX MNXR104930.
- Phosphoenolpyruvate [cytosol] + Trehalose [extracellular space] => Pyruvate [cytosol] + Alpha,alpha'-Trehalose 6-phosphate [cytosol]. Trehalose transport via PEP:Pyr PTS (EC 2.7.1.69), encoded by AAFOLC_03625. MetaNetX MNXR104931.
- ATP [cytosol] + H2O [cytosol] + Thiosulfate [extracellular space] => ADP [cytosol] + H+ [cytosol] + Phosphate [cytosol] + Thiosulfate [cytosol]. Thiosulfate transport via ABC system (EC 3.6.3.25), encoded by AAFOLC_07500. Rhea 29871, 29872; MetaNetX MNXR104964.
- ATP [cytosol] + H2O [cytosol] + L-Valine [extracellular space] => ADP [cytosol] + H+ [cytosol] + Phosphate [cytosol] + L-Valine [cytosol]. L-valine transport via ABC system, encoded by AAFOLC_05565 or AAFOLC_08165 or AAFOLC_11340 or (AAFOLC_11125 and AAFOLC_11135 and AAFOLC_11140 and AAFOLC_13235 and AAFOLC_22255). Rhea 29803, 29804; MetaNetX MNXR105187.
- ATP [cytosol] + H2O [cytosol] + D-Xylose [extracellular space] => ADP [cytosol] + H+ [cytosol] + Phosphate [cytosol] + D-Xylose [cytosol]. D-xylose transport via ABC system, encoded by (AAFOLC_01870 and AAFOLC_01880) or (AAFOLC_10560 and AAFOLC_10565). Rhea 29899, 29900; MetaNetX MNXR105268.
- H+ [extracellular space] + D-Xylose [extracellular space] => H+ [cytosol] + D-Xylose [cytosol]. D-xylose transport in via proton symport, encoded by AAFOLC_18785. Rhea 28959, 28960; MetaNetX MNXR105271.
- H+ [extracellular space] + Potassium [extracellular space] + Zinc [cytosol] => H+ [cytosol] + Potassium [cytosol] + Zinc [extracellular space]. Zinc transport out via antiport, encoded by AAFOLC_10860. MetaNetX MNXR105279.
- R Acetoin [extracellular space] + ATP [cytosol] + H2O [cytosol] => R Acetoin [cytosol] + ADP [cytosol] + H+ [cytosol] + Phosphate [cytosol]. Acetoin transport via ABC system, encoded by AAFOLC_02800. MetaNetX MNXR95424.
- R Acetoin [cytosol] + ATP [cytosol] + H2O [cytosol] => R Acetoin [extracellular space] + ADP [cytosol] + H+ [cytosol] + Phosphate [cytosol]. Acetoin efflux  via ABC system, encoded by AAFOLC_02800. MetaNetX MNXR95425.
- ATP [cytosol] + Copper [extracellular space] + H2O [cytosol] => ADP [cytosol] + Copper [cytosol] + H+ [cytosol] + Phosphate [cytosol]. Copper transport via ABC system (EC 3.6.3.4), encoded by AAFOLC_06590 or AAFOLC_21225. Rhea 10376, 10377; MetaNetX MNXR96952.
- ATP [cytosol] + Copper [cytosol] + H2O [cytosol] => ADP [cytosol] + Copper [extracellular space] + H+ [cytosol] + Phosphate [cytosol]. Copper export via ATPase (EC 3.6.3.4), encoded by AAFOLC_06590 or AAFOLC_21225. Rhea 10376, 10377; MetaNetX MNXR96950.
- ATP [cytosol] + H2O [cytosol] + Molybdate [extracellular space] => ADP [cytosol] + H+ [cytosol] + Molybdate [cytosol] + Phosphate [cytosol]. Molybdate transport via ABC system (EC 3.6.3.29), encoded by AAFOLC_09745. Rhea 22020, 22021; MetaNetX MNXR101689.
- ATP [cytosol] + H2O [cytosol] + Molybdate [cytosol] => ADP [cytosol] + H+ [cytosol] + Molybdate [extracellular space] + Phosphate [cytosol]. T06232b (EC 3.6.3.29), no gene assigned.
- ATP [cytosol] + H2O [cytosol] + D-Ribose [extracellular space] => ADP [cytosol] + H+ [cytosol] + Phosphate [cytosol] + D-Ribose [cytosol]. D-ribose transport via ABC system (EC 3.6.3.17), encoded by AAFOLC_01870 or AAFOLC_01880 or (AAFOLC_01870 and AAFOLC_01875) or (AAFOLC_01870 and AAFOLC_01880) or (AAFOLC_10475 and AAFOLC_18785) or (AAFOLC_18785 and AAFOLC_20350) or (AAFOLC_00275 and AAFOLC_00280 and AAFOLC_18795) or (AAFOLC_01870 and AAFOLC_01880 and AAFOLC_01885). Rhea 29903, 29904; MetaNetX MNXR104034.
- ATP [cytosol] + H2O [cytosol] + D-Ribose [cytosol] => ADP [cytosol] + H+ [cytosol] + Phosphate [cytosol] + D-Ribose [extracellular space]. D ribose transport out via ABC system, encoded by AAFOLC_01870 and AAFOLC_01880 and AAFOLC_01885. Rhea 29903, 29904; MetaNetX MNXR104035.

Genes: AAFOLC_03625, AAFOLC_02800, AAFOLC_05565, AAFOLC_08165, AAFOLC_11340, AAFOLC_11125, AAFOLC_11135, AAFOLC_11140, AAFOLC_13235, AAFOLC_22255, AAFOLC_18785, AAFOLC_13355, AAFOLC_08160, AAFOLC_08170, AAFOLC_10735, AAFOLC_18100, AAFOLC_00825, AAFOLC_10860, AAFOLC_16870, AAFOLC_04395, AAFOLC_17405, AAFOLC_15160, AAFOLC_06590, AAFOLC_21225, AAFOLC_21610, AAFOLC_10565, AAFOLC_14305, AAFOLC_14315, AAFOLC_10775, AAFOLC_05845, AAFOLC_22395, AAFOLC_20365, AAFOLC_10475, AAFOLC_20350, AAFOLC_00275, AAFOLC_00280, AAFOLC_18795, AAFOLC_20490, AAFOLC_05570, AAFOLC_10485, AAFOLC_12985, AAFOLC_12990, AAFOLC_12995, AAFOLC_13000, AAFOLC_05885, AAFOLC_05895, AAFOLC_05900, AAFOLC_05910, AAFOLC_11090, AAFOLC_17450, AAFOLC_03065, AAFOLC_09640, AAFOLC_07310, AAFOLC_11255, AAFOLC_10000, AAFOLC_19085, AAFOLC_19090, AAFOLC_19095, AAFOLC_03900, AAFOLC_11000, AAFOLC_11005, AAFOLC_14405, AAFOLC_04380, AAFOLC_09745, AAFOLC_08485, AAFOLC_02605, AAFOLC_04185, AAFOLC_07340, AAFOLC_10280, AAFOLC_10275, AAFOLC_02610, AAFOLC_10270, AAFOLC_01870, AAFOLC_01880, AAFOLC_01875, AAFOLC_01885, AAFOLC_10560, AAFOLC_04830, AAFOLC_17025, AAFOLC_07500, AAFOLC_18175, AAFOLC_18165, AAFOLC_18170, AAFOLC_01820, AAFOLC_10120, AAFOLC_19670, AAFOLC_19675, AAFOLC_17795